AGORA2 Escherichia coli 55989: Unassigned
Organism: Escherichia coli 55989
5 reactions and 9 genes.

1. Propanoate:CoA ligase (AMP-forming) irreversible
   ATP + H+ + Propionate -> Propinol adenylate + Diphosphate  (cytosol)
   Genes: EC55989_RS23295 or WP_000078239.1

2. Propinol Adenylate:Coa Ligase (AMP-Forming) Ec:6.2.1.17 Ec:6.2.1.1
   Propinol adenylate + CoA <-> AMP + H+ + Propanoyl-CoA  (cytosol)
   Genes: EC55989_RS23295 or WP_000078239.1

3. ATP:(R)-Glycerate 3-Phosphotransferase Ec:2.7.1.31
   ATP + D-glycerate -> 3-Phospho-D-glycerate + ADP + H+  (cytosol)
   Genes: (WP_000706355.1 or EC55989_RS02675 or WP_001299416.1) or (EC55989_RS09300 or WP_000789751.1 or EC55989_RS13950)

4. Isocitrate:NADP+ Oxidoreductase (Decarboxylating) Ec:1.1.1.42
   Isocitrate + NADP+ <-> oxalatosuccinate(3-) + H+ + NADPH  (cytosol)
   Genes: EC55989_RS06470

5. Oxalosuccinate:NADP+ Oxidoreductase (Decarboxylating) Ec:1.1.1.42
   oxalatosuccinate(3-) + H+ -> 2-Oxoglutarate + CO2  (cytosol)
   Genes: EC55989_RS06470

Genes: EC55989_RS06470, EC55989_RS23295, WP_000078239.1, WP_000706355.1, EC55989_RS02675, WP_001299416.1, EC55989_RS09300, WP_000789751.1, EC55989_RS13950